# Efferocytosis - Helicobacter pylori 51
KEGG pathway hpd04148
Organism: Helicobacter pylori 51 (Prokaryotes > Bacteria > Campylobacterota > Helicobacter)
Genes are placed on KEGG's reference pathway by orthology. The organism may not use every step.
Class: Cellular Processes > Transport and catabolism

## Genes
- rocF (KHP_1390): arginase [K01476; EC 3.5.3.1]
- fbcF (KHP_1422): ubiquinol cytochrome c oxidoreductase, 2Fe-2S subunit [K00411; EC 7.1.1.8]
